Pathway: Folate biosynthesis - Chlamydia trachomatis L2b/Ams3
KEGG pathway ctlm00790
Organism: Chlamydia trachomatis L2b/Ams3 (Prokaryotes > Bacteria > Chlamydiota > Chlamydia)
Projected from a reference pathway through KEGG orthologs, so not all of it need apply to this organism.
Only part of this genome's gene assignments is listed here.
Class: Metabolism > Metabolism of cofactors and vitamins

## Reactions
* 7,8-Dihydroneopterin => 6-(Hydroxymethyl)-7,8-dihydropterin. 7,8-Dihydroneopterin <=> Glycolaldehyde + 6-(Hydroxymethyl)-7,8-dihydropterin (R03504, EC 4.1.2.25). Catalysed by 7,8-dihydroneopterin aldolase/epimerase/oxygenase: L2BAMS3_00644.
* 7,8-Dihydroneopterin => 7,8-Dihydroxanthopterin. 7,8-Dihydroneopterin + Oxygen <=> 7,8-Dihydroxanthopterin + Formate + Glycolaldehyde (R11037, EC 1.13.11.81). Catalysed by 7,8-dihydroneopterin aldolase/epimerase/oxygenase: L2BAMS3_00644.
* 7,8-Dihydroneopterin <=> 7,8-Dihydromonapterin (R11073, EC 5.1.99.8). Catalysed by 7,8-dihydroneopterin aldolase/epimerase/oxygenase: L2BAMS3_00644.
